Purine metabolism in Peptacetobacter hiranonis
Subsystem of 89152.0 (lanl/friendlyNets), a genome-scale metabolic model of Peptacetobacter hiranonis. It holds 58 reactions and 36 genes.
The model file names no subsystems; reactions are grouped by the subsystem or pathway that their identifiers have in BiGG, VMH, KEGG or MetaCyc, so a group may be only a fragment of its pathway.

- Guanosine 3',5'-bis(diphosphate) + H2O => GDP + PPi in the cytosol. guanosine-3',5'-bis(diphosphate) 3'-diphosphohydrolase (EC 3.1.7.2), encoded by KGNDJEFE_RS05410 [WP_006439500.1] or KGNDJEFE_RS09305 [WP_006440867.1].
- ATP + AMP + H+ <=> 2 ADP in the cytosol. ATP:AMP phosphotransferase (EC 2.7.4.3), encoded by KGNDJEFE_RS00150 [WP_006440519.1].
- GTP + trdrd => H2O + dGTP + trdox in the cytosol. 2'-Deoxyguanosine 5'-triphosphate:oxydized-thioredoxin 2'-oxidoreductase (EC 1.17.4.2), encoded by KGNDJEFE_RS11545 [WP_006441131.1] or nrdD [WP_006439464.1].
- dGTP + Pyruvate <=> dGDP + Phosphoenolpyruvate + H+ in the cytosol. dGTP:pyruvate 2-O-phosphotransferase (EC 2.7.1.40), encoded by pyk [WP_006439593.1].
- Pyruvate + dATP <=> Phosphoenolpyruvate + H+ + dADP in the cytosol. dATP:pyruvate 2-O-phosphotransferase (EC 2.7.1.40), encoded by pyk [WP_006439593.1].
- dAMP + ATP + H+ <=> ADP + dADP in the cytosol. ATP:dAMP phosphotransferase (EC 2.7.4.11, 2.7.4.3), encoded by KGNDJEFE_RS00150 [WP_006440519.1].
- ATP + H+ + dGMP <=> ADP + dGDP in the cytosol. ATP:(d)GMP phosphotransferase (EC 2.7.4.12, 2.7.4.8), encoded by gmk [WP_006440003.1].
- H2O + dGTP => PPi + 2 H+ + dGMP in the cytosol. 2'-Deoxyguanosine 5'-triphosphate diphosphohydrolase (EC 3.6.1.-, 3.6.1.19), encoded by mazG [WP_006441163.1].
- dGMP + H2O => Deoxyguanosine + Phosphate in the cytosol. 2'-Deoxyguanosine 5'-monophosphate phosphohydrolase (EC 3.1.3.5), encoded by KGNDJEFE_RS05640 [WP_006439546.1] or KGNDJEFE_RS11355 [WP_040410745.1] or KGNDJEFE_RS11050 [WP_040410729.1].
- Phosphate + Deoxyguanosine <=> Guanine + deoxyribose-1-phosphate in the cytosol. Deoxyguanosine:orthophosphate ribosyltransferase (EC 2.4.2.1, 2.4.2.4), encoded by KGNDJEFE_RS08355 [WP_006439157.1].
- Phosphate + Guanosine <=> Guanine + Ribose 1-phosphate in the cytosol. guanosine:phosphate alpha-D-ribosyltransferase (EC 2.4.2.1, 2.4.2.15), encoded by KGNDJEFE_RS08355 [WP_006439157.1].
- PRPP + Guanine => PPi + H+ + GMP in the cytosol. GMP:diphosphate 5-phospho-alpha-D-ribosyltransferase (EC 2.4.2.22, 2.4.2.7, 2.4.2.8), encoded by hpt [WP_006439929.1] or hpt [WP_006439724.1].
- GMP + H2O => Guanosine + Phosphate in the cytosol. Guanosine 5'-monophosphate phosphohydrolase (EC 3.1.3.5), encoded by KGNDJEFE_RS05640 [WP_006439546.1] or KGNDJEFE_RS11355 [WP_040410745.1] or KGNDJEFE_RS11050 [WP_040410729.1].
- H2O + Guanosine <=> D-Ribose + Guanine in the cytosol. Guanosine ribohydrolase (EC 3.2.2.1, 3.2.2.8), encoded by KGNDJEFE_RS11600 [WP_006441119.1].
- Xanthosine + H2O <=> D-Ribose + XAN in the cytosol. Xanthosine ribohydrolase (EC 3.2.2.1, 3.2.2.8), encoded by KGNDJEFE_RS11600 [WP_006441119.1].
- H2O + Inosine <=> D-Ribose + HYXN in the cytosol. Inosine ribohydrolase (EC 3.2.2.1, 3.2.2.2, 3.2.2.8), encoded by KGNDJEFE_RS11600 [WP_006441119.1].
- PRPP + HYXN => IMP + PPi + H+ in the cytosol. IMP:diphosphate phospho-D-ribosyltransferase (EC 2.4.2.8), encoded by hpt [WP_006439929.1] or hpt [WP_006439724.1].
- GTP + L-Aspartate + IMP => Phosphate + GDP + 2 H+ + Adenylosuccinate in the cytosol. IMP:L-aspartate ligase (GDP-forming) (EC 6.3.4.4), encoded by KGNDJEFE_RS10775 [WP_006440575.1].
- Adenylosuccinate <=> AMP + Fumarate in the cytosol. N6-(1,2-dicarboxyethyl)AMP AMP-lyase (fumarate-forming) (EC 4.3.2.2), encoded by purB [WP_006440580.1] or purB [WP_006440580.1].
- SAICAR <=> H+ + Fumarate + AICAR in the cytosol. 1-(5'-Phosphoribosyl)-5-amino-4-(N-succinocarboxamide)-imidazole AMP-lyase (EC 4.3.2.2), encoded by purB [WP_006440580.1].
- AICAR + PPi + H+ <=> 5-Amino-4-imidazolecarboxyamide + PRPP in the cytosol. 1-(5'-Phosphoribosyl)-5-amino-4-imidazolecarboxamide:pyrophosphate phosphoribosyltransferase (EC 2.4.2.7), encoded by KGNDJEFE_RS09310 [WP_006440866.1].
- PRPP + Adenine => PPi + AMP + H+ in the cytosol. AMP:diphosphate phospho-D-ribosyltransferase (EC 2.4.2.7, 2.4.2.8), encoded by KGNDJEFE_RS09310 [WP_006440866.1].
- H2O + L-Glutamine + PRPP => 5-Phosphoribosylamine + PPi + L-Glutamate + H+ in the cytosol. 5-phosphoribosylamine:diphosphate phospho-alpha-D-ribosyltransferase (glutamate-amidating) (EC 2.4.2.14), encoded by purF [WP_006440576.1] or purF [WP_006441090.1].
- ATP + Glycine + 5-Phosphoribosylamine => ADP + Phosphate + H+ + GAR in the cytosol. 5-Phospho-D-ribosylamine:glycine ligase (ADP-forming) (EC 6.3.4.13), encoded by purD [WP_040410730.1].
- 10-Formyltetrahydrofolate + GAR <=> H+ + Tetrahydrofolate + N-Formyl-GAR in the cytosol. 10-Formyltetrahydrofolate:5'-phosphoribosylglycinamide formyltransferase (EC 2.1.2.2), encoded by purN [WP_006441092.1].
- 10-Formyltetrahydrofolate + AICAR <=> Tetrahydrofolate + FAICAR in the cytosol. 10-Formyltetrahydrofolate:5'-phosphoribosyl-5-amino-4-imidazolecarboxamide formyltransferase (EC 2.1.2.3), encoded by purH [WP_006441093.1].
- H2O + IMP <=> FAICAR in the cytosol. IMP 1,2-hydrolase (decyclizing) (EC 2.1.2.3, 3.5.4.10), encoded by purH [WP_006441093.1].
- H2O + ATP + L-Glutamine + N-Formyl-GAR => ADP + Phosphate + L-Glutamate + H+ + 5'-Phosphoribosylformylglycinamidine in the cytosol. 5'-Phosphoribosylformylglycinamide:L-glutamine amido-ligase (ADP-forming) (EC 6.3.5.3), encoded by KGNDJEFE_RS11010 [WP_148881850.1] and KGNDJEFE_RS11010 [WP_148881850.1].
- 5'-Phosphoribosylformylglycinamidine + ATP => AIR + ADP + Phosphate + H+ in the cytosol. 2-(Formamido)-N1-(5-phosphoribosyl)acetamidine cyclo-ligase (ADP-forming) (EC 6.3.3.1), encoded by purM [WP_006441091.1].
- PRPP + XAN => PPi + H+ + XMP in the cytosol. XMP:pyrophosphate phosphoribosyltransferase (EC 2.4.2.22, 2.4.2.8), encoded by KGNDJEFE_RS08700 [WP_006439090.1].
- L-Glutamine + XMP + H2O + ATP => PPi + AMP + L-Glutamate + 3 H+ + GMP in the cytosol. Xanthosine-5'-phosphate:L-glutamine amido-ligase (AMP-forming) (EC 6.3.5.2), encoded by guaA [WP_006438974.1] or guaA [WP_006438975.1] or guaA [WP_006438974.1] or guaA [WP_006438975.1].
- ATP + H+ + GMP <=> ADP + GDP in the cytosol. ATP:GMP phosphotransferase (EC 2.7.4.8), encoded by gmk [WP_006440003.1].
- H2O + XMP => Phosphate + Xanthosine in the cytosol. Xanthosine 5'-phosphate phosphohydrolase (EC 3.1.3.5), encoded by KGNDJEFE_RS11050 [WP_040410729.1] or KGNDJEFE_RS05640 [WP_006439546.1] or KGNDJEFE_RS11355 [WP_040410745.1].
- Phosphate + Xanthosine <=> XAN + Ribose 1-phosphate in the cytosol. Xanthosine:orthophosphate ribosyltransferase (EC 2.4.2.-, 2.4.2.1), encoded by KGNDJEFE_RS08355 [WP_006439157.1].
- Phosphate + Inosine <=> Ribose 1-phosphate + HYXN in the cytosol. inosine:phosphate alpha-D-ribosyltransferase (EC 2.4.2.1, 2.4.2.15), encoded by KGNDJEFE_RS08355 [WP_006439157.1].
- Deoxyinosine + Phosphate <=> HYXN + deoxyribose-1-phosphate in the cytosol. Deoxyinosine:orthophosphate ribosyltransferase (EC 2.4.2.1, 2.4.2.4), encoded by KGNDJEFE_RS08355 [WP_006439157.1].
- Deoxyadenosine + Phosphate <=> Adenine + deoxyribose-1-phosphate in the cytosol. Deoxyadenosine:orthophosphate ribosyltransferase (EC 2.4.2.1), encoded by KGNDJEFE_RS08355 [WP_006439157.1].
- Phosphate + Adenosine <=> Adenine + Ribose 1-phosphate in the cytosol. Adenosine:phosphate alpha-D-ribosyltransferase (EC 2.4.2.1), encoded by KGNDJEFE_RS08355 [WP_006439157.1].
- H2O + NAD + IMP <=> NADH + H+ + XMP in the cytosol. IMP:NAD+ oxidoreductase (EC 1.1.1.205), encoded by KGNDJEFE_RS08705 [WP_148881835.1].
- H2O + IMP => Phosphate + Inosine in the cytosol. Inosine 5'-monophosphate phosphohydrolase (EC 3.1.3.5, 3.1.3.99), encoded by KGNDJEFE_RS11050 [WP_040410729.1] or KGNDJEFE_RS05640 [WP_006439546.1] or KGNDJEFE_RS11355 [WP_040410745.1].
- H2O + AMP => Adenosine + Phosphate in the cytosol. Adenosine 5'-monophosphate phosphohydrolase (EC 3.1.3.5), encoded by KGNDJEFE_RS11050 [WP_040410729.1].
- H2O + H+ + Adenosine => NH3 + Inosine in the cytosol. Adenosine aminohydrolase (EC 3.5.4.4), encoded by WP_040410580.1.
- AppppA + H2O <=> ATP + AMP + H+ in the cytosol. P1,P4-bis(5'-adenosyl)-tetraphosphate adenylohydrolase (EC 3.6.1.17, 3.6.1.61), encoded by KGNDJEFE_RS02265 [WP_006439587.1].
- 5-phosphoribosyl-5-carboxyaminoimidazole <=> 5'-Phosphoribosyl-4-carboxy-5-aminoimidazole in the cytosol. 5-carboxyamino-1-(5-phospho-D-ribosyl)imidazole carboxymutase (EC 5.4.99.18), encoded by purE [WP_006441089.1].
- 5'-Phosphoribosyl-4-carboxy-5-aminoimidazole + ATP + L-Aspartate => SAICAR + ADP + Phosphate + H+ in the cytosol. 1-(5-Phosphoribosyl)-5-amino-4-carboxyimidazole:L-aspartate ligase (ADP-forming) (EC 6.3.2.6), encoded by KGNDJEFE_RS10450 [WP_040410617.1] or purC [WP_006440579.1].
- ADPribose + H2O => AMP + 2 H+ + ribose-5-phosphate in the cytosol. ADPribose ribophosphohydrolase (EC 3.6.1.-, 3.6.1.13, 3.6.1.21), encoded by KGNDJEFE_RS05495 [WP_006439517.1].
- Pyruvate + GTP => GDP + Phosphoenolpyruvate + H+ in the cytosol. GTP:pyruvate 2-O-phosphotransferase (EC 2.7.1.40), encoded by pyk [WP_006439593.1].
- ATP + GTP => Guanosine 5'-triphosphate,3'-diphosphate + AMP + 2 H+ in the cytosol. ATP:GTP 3'-diphosphotransferase (EC 2.7.6.5), encoded by KGNDJEFE_RS05410 [WP_006439500.1] or KGNDJEFE_RS09305 [WP_006440867.1] or KGNDJEFE_RS10795 [WP_006440571.1].
- 2',3'-Cyclic AMP + H2O => 3'-AMP + H+ in the cytosol. 2',3'-Cyclic AMP 3'-nucleotidohydrolase (EC 3.1.4.16), encoded by KGNDJEFE_RS05405 [WP_006439499.1].
- 2',3'-Cyclic GMP + H2O => Gp + H+ in the cytosol. 2',3'-Cyclic GMP 3'-nucleotidohydrolase (EC 3.1.4.16), encoded by KGNDJEFE_RS05405 [WP_006439499.1].
- H2O + GTP => Phosphate + GDP + H+ in the cytosol. GTP phosphohydrolase (vesicle-releasing) (EC 3.6.1.15, 3.6.1.5, 3.6.5.1), encoded by rsgA [WP_006440018.1].
- H2O + dAMP => Phosphate + Deoxyadenosine in the cytosol. 2'-Deoxyadenosine 5'-monophosphate phosphohydrolase (EC 3.1.3.5), encoded by KGNDJEFE_RS11050 [WP_040410729.1] or KGNDJEFE_RS05640 [WP_006439546.1] or KGNDJEFE_RS11355 [WP_040410745.1].
- H2O + H+ + Deoxyadenosine => NH3 + Deoxyinosine in the cytosol. Deoxyadenosine aminohydrolase (EC 3.5.4.4), encoded by WP_040410580.1.
- H2O + GTP => PPi + 2 H+ + GMP in the cytosol. GTP diphosphohydrolase (diphosphate-forming) (EC 3.6.1.19, 3.6.1.8), encoded by mazG [WP_006441163.1].
- GDP + trdrd => H2O + dGDP + trdox in the cytosol. 2'-Deoxyguanosine 5'-diphosphate:oxidized-thioredoxin 2'-oxidoreductase (EC 1.17.4.1), encoded by trxA [WP_040410274.1].
- H2O + ATP => PPi + AMP + 2 H+ in the cytosol. ATP diphosphohydrolase (diphosphate-forming) (EC 3.6.1.8), encoded by mazG [WP_006441163.1].
- ATP + trdrd => H2O + dATP + trdox in the cytosol. 2'-Deoxyadenosine 5'-triphosphate:oxydized-thioredoxin 2'-oxidoreductase (EC 1.17.4.2), encoded by KGNDJEFE_RS11545 [WP_006441131.1] or nrdD [WP_006439464.1].
- 5-Hydroxy-2-oxo-4-ureido-2,5-dihydro-1H-imidazole-5-carboxylate => (R)-Allantoin + CO2 in the cytosol. rxn04457, no gene assigned.